iECDH10B_1368 (pascalaldo/bigg_models_data): Methionine Metabolism
Organism: an organism or community that the file does not name
16 reactions and 14 genes.

1. homoserine O-succinyltransferase, EC 2.3.1.46
   Succinyl-CoA + L-Homoserine => CoA + O-Succinyl-L-homoserine  (cytosol)
   Genes: ECDH10B_4202

2. O-succinylhomoserine lyase (L-cysteine), EC 2.5.1.48
   O-Succinyl-L-homoserine + L-Cysteine => H+ + L-Cystathionine + Succinate  (cytosol)
   Genes: ECDH10B_4128

3. cystathionine b-lyase, EC 4.4.1.8
   H2O + L-Cystathionine => Pyruvate + L-Homocysteine + Ammonium  (cytosol)
   Genes: ECDH10B_1755 or ECDH10B_3183

4. homocysteine S-methyltransferase, EC 2.1.1, 2.1.1.10
   S-Adenosyl-L-methionine + L-Homocysteine => H+ + L-Methionine + S-Adenosyl-L-homocysteine  (cytosol)
   Genes: ECDH10B_0247

5. S-adenosylhomocysteine nucleosidase, EC 3.2.2.9
   H2O + S-Adenosyl-L-homocysteine => S-Ribosyl-L-homocysteine + Adenine  (cytosol)
   Genes: ECDH10B_0139

6. S-ribosylhomocysteine cleavage enzyme, EC 4.4.1.21
   S-Ribosyl-L-homocysteine => 4,5-dihydroxy-2,3-pentanedione + L-Homocysteine  (cytosol)
   Genes: ECDH10B_2854

7. 4,5-dihydroxy-2,3-pentanedione cyclization (spontaneous)
   4,5-dihydroxy-2,3-pentanedione => (2R,4S)-2-methyl-2,4-dihydroxydihydrofuran-3-one  (cytosol)
   Genes: none (spontaneous)

8. (2R,4S)-2-methyl-2,3,3,4-tetrahydroxytetrahydrofuran synthesis (spontaneous)
   H2O + (2R,4S)-2-methyl-2,4-dihydroxydihydrofuran-3-one => (2R,4S)-2-methyl-2,3,3,4-tetrahydroxytetrahydrofuran  (cytosol)
   Genes: none (spontaneous)

9. 4 5 dihydroxy 2 3 pentanedione cyclization spontaneous
   4,5-dihydroxy-2,3-pentanedione => 4-hydroxy-5-methyl-3-2H-furanone + H2O  (cytosol)
   Genes: none (spontaneous)

10. Homocysteine Methyltransferase, EC 2.1.1.10
   S-Methyl-L-methionine + L-Homocysteine => H+ + 2 L-Methionine  (cytosol)
   Genes: ECDH10B_0247

11. methionine adenosyltransferase, EC 2.5.1.6
   H2O + L-Methionine + ATP => Diphosphate + S-Adenosyl-L-methionine + Phosphate  (cytosol)
   Genes: ECDH10B_3117

12. methionine oxidation (spontaneous)
   L-Methionine + Hydrogen peroxide => H2O + L-Methionine Sulfoxide  (cytosol)
   Genes: none (spontaneous)

13. L-methionine-S-oxide reductase, EC 1.8.4.13, 1.8.4.14
   L-Methionine Sulfoxide + Reduced thioredoxin => Oxidized thioredoxin + H2O + L-Methionine  (cytosol)
   Genes: (ECDH10B_4414 and ECDH10B_2750) or (ECDH10B_4414 and ECDH10B_3970)

14. methionine oxidation 2 (spontaneous)
   L-Methionine + Hydrogen peroxide => H2O + L-methionine-R-sulfoxide  (cytosol)
   Genes: none (spontaneous)

15. L-methionine-R-sulfoxide reductase, EC 1.8.4.14
   L-methionine-R-sulfoxide + Reduced thioredoxin => Oxidized thioredoxin + H2O + L-Methionine  (cytosol)
   Genes: (ECDH10B_1916 and ECDH10B_2750) or (ECDH10B_1916 and ECDH10B_3970)

16. methionine synthase, EC 2.1.1.13
   L-Homocysteine + 5-Methyltetrahydrofolate => 5,6,7,8-Tetrahydrofolate + H+ + L-Methionine  (cytosol)
   Genes: ECDH10B_4208 or ECDH10B_4020